One subsystem of Lactobacillus brevis strain D6 (Tjmoutinho/Lactobacillus), a genome-scale metabolic model of Levilactobacillus brevis: 49 reactions and 39 genes.
The model file names no subsystems; reactions are grouped by the subsystem or pathway that their identifiers have in BiGG, VMH, KEGG or MetaCyc, so a group may be only a fragment of its pathway.

1. ATP:CMP phosphotransferase, EC 2.7.4.14, 2.7.4.25
   ATP + CMP + H+ ⇌ ADP + CDP  (cytosol)
   Genes: 1580__SBML_DOT@SBML_DOT__peg_._1055

2. 2'-Deoxycytidine diphosphate:oxidized-thioredoxin 2'-oxidoreductase, EC 1.17.4.1
   CDP + trdrd → H2O + dCDP + trdox  (cytosol)
   Genes: (1580__SBML_DOT@SBML_DOT__peg_._1190 or 1580__SBML_DOT@SBML_DOT__peg_._2165) and (1580__SBML_DOT@SBML_DOT__peg_._1565 or 1580__SBML_DOT@SBML_DOT__peg_._2166) and (1580__SBML_DOT@SBML_DOT__peg_._1566 or 1580__SBML_DOT@SBML_DOT__peg_._2167 or 1580__SBML_DOT@SBML_DOT__peg_._2168)

3. ATP:dCDP phosphotransferase, EC 2.7.4.6
   ATP + dCDP ⇌ ADP + dCTP  (cytosol)
   Genes: 1580__SBML_DOT@SBML_DOT__peg_._643

4. dCTP aminohydrolase (dUMP-forming), EC 3.5.4.30
   2 H2O + dCTP ⇌ PPi + NH3 + H+ + dUMP  (cytosol)
   Genes: 1580__SBML_DOT@SBML_DOT__peg_._922

5. ATP:deoxyuridine 5'-phosphotransferase, EC 2.7.1.21
   ATP + Deoxyuridine ⇌ ADP + H+ + dUMP  (cytosol)
   Genes: 1580__SBML_DOT@SBML_DOT__peg_._1800

6. ATP:dUMP phosphotransferase, EC 2.7.4.4, 2.7.4.9
   ATP + H+ + dUMP ⇌ ADP + dUDP  (cytosol)
   Genes: 1580__SBML_DOT@SBML_DOT__peg_._76

7. ATP:dUDP phosphotransferase, EC 2.7.4.6
   ATP + dUDP ⇌ ADP + dUTP  (cytosol)
   Genes: 1580__SBML_DOT@SBML_DOT__peg_._643

8. dUTP nucleotidohydrolase, EC 3.6.1.19, 3.6.1.23
   H2O + dUTP → PPi + 2 H+ + dUMP  (cytosol)
   Genes: 1580__SBML_DOT@SBML_DOT__peg_._1584

9. 2'-Deoxyuridine 5'-monophosphate phosphohydrolase, EC 3.1.3.5
   H2O + dUMP → Phosphate + Deoxyuridine  (cytosol)
   Genes: 1580__SBML_DOT@SBML_DOT__peg_._1950 or 1580__SBML_DOT@SBML_DOT__peg_._2492

10. deoxyuridine:orthophosphate 2-deoxy-D-ribosyltransferase, EC 2.4.2.1, 2.4.2.23, 2.4.2.3
   Phosphate + Deoxyuridine ⇌ Uracil + deoxyribose-1-phosphate  (cytosol)
   Genes: 1580__SBML_DOT@SBML_DOT__peg_._337 or 1580__SBML_DOT@SBML_DOT__peg_._335

11. uracil hydro-lyase (adding D-ribose 5-phosphate;pseudouridine-5'-phosphate-forming), EC 3.2.-.-, 4.2.1.70
   Uracil + ribose-5-phosphate → H2O + Pseudouridine 5'-phosphate  (cytosol)
   Genes: (1580__SBML_DOT@SBML_DOT__peg_._1060 or 1580__SBML_DOT@SBML_DOT__peg_._164) and 1580__SBML_DOT@SBML_DOT__peg_._997

12. UMP:diphosphate phospho-alpha-D-ribosyltransferase, EC 2.4.2.9
   Uracil + PRPP → PPi + H+ + UMP  (cytosol)
   Genes: 1580__SBML_DOT@SBML_DOT__peg_._1805 and 1580__SBML_DOT@SBML_DOT__peg_._998

13. Uridine 5'-monophosphate phosphohydrolase, EC 3.1.3.5
   H2O + UMP → Phosphate + Uridine  (cytosol)
   Genes: 1580__SBML_DOT@SBML_DOT__peg_._1950 or 1580__SBML_DOT@SBML_DOT__peg_._2492

14. Uridine:phosphate alpha-D-ribosyltransferase, EC 2.4.2.2, 2.4.2.3
   Phosphate + Uridine ⇌ Uracil + Ribose 1-phosphate  (cytosol)
   Genes: 1580__SBML_DOT@SBML_DOT__peg_._335

15. Cytidine:orthophosphate alpha-D-ribosyltransferase, EC 2.4.2.2
   Phosphate + Cytidine ⇌ Cytosine + Ribose 1-phosphate  (cytosol)
   Genes: 1580__SBML_DOT@SBML_DOT__peg_._335

16. Cytosine aminohydrolase, EC 3.5.4.1
   H2O + H+ + Cytosine → NH3 + Uracil  (cytosol)
   Genes: 1580__SBML_DOT@SBML_DOT__peg_._828

17. GTP:uridine 5'-phosphotransferase, EC 2.7.1.48
   GTP + Uridine ⇌ GDP + H+ + UMP  (cytosol)
   Genes: 1580__SBML_DOT@SBML_DOT__peg_._114

18. ATP:UMP phosphotransferase, EC 2.7.4.14, 2.7.4.22, 2.7.4.4
   ATP + H+ + UMP ⇌ ADP + UDP  (cytosol)
   Genes: 1580__SBML_DOT@SBML_DOT__peg_._751 or 1580__SBML_DOT@SBML_DOT__peg_._76

19. ATP:uridine 5'-phosphotransferase, EC 2.7.1.48
   ATP + Uridine ⇌ ADP + H+ + UMP  (cytosol)
   Genes: 1580__SBML_DOT@SBML_DOT__peg_._114

20. ITP:uridine 5'-phosphotransferase, EC 2.7.1.48
   ITP + Uridine ⇌ H+ + IDP + UMP  (cytosol)
   Genes: 1580__SBML_DOT@SBML_DOT__peg_._114

21. ITP:cytidine 5'-phosphotransferase, EC 2.7.1.48
   ITP + Cytidine ⇌ CMP + H+ + IDP  (cytosol)
   Genes: 1580__SBML_DOT@SBML_DOT__peg_._1055

22. 5,10-Methylenetetrahydrofolate:dUMP C-methyltransferase, EC 2.1.1.45
   5-10-Methylenetetrahydrofolate + dUMP → dTMP + Dihydrofolate  (cytosol)
   Genes: 1580__SBML_DOT@SBML_DOT__peg_._1046

23. Thymidylate 5'-phosphohydrolase, EC 3.1.3.35, 3.1.3.5
   H2O + dTMP → Phosphate + Thymidine  (cytosol)
   Genes: 1580__SBML_DOT@SBML_DOT__peg_._1950 or 1580__SBML_DOT@SBML_DOT__peg_._2492

24. ATP:thymidine 5'-phosphotransferase, EC 2.7.1.21
   ATP + Thymidine ⇌ ADP + H+ + dTMP  (cytosol)
   Genes: 1580__SBML_DOT@SBML_DOT__peg_._1800

25. ATP:dTMP phosphotransferase, EC 2.7.4.12, 2.7.4.13, 2.7.4.9
   ATP + H+ + dTMP ⇌ ADP + dTDP  (cytosol)
   Genes: 1580__SBML_DOT@SBML_DOT__peg_._1557

26. ATP:dTDP phosphotransferase, EC 2.7.4.6
   ATP + dTDP ⇌ ADP + TTP  (cytosol)
   Genes: 1580__SBML_DOT@SBML_DOT__peg_._643

27. ATP:dCMP phosphotransferase, EC 2.7.4.14, 2.7.4.25
   ATP + H+ + dCMP ⇌ ADP + dCDP  (cytosol)
   Genes: 1580__SBML_DOT@SBML_DOT__peg_._1055

28. NADPH:oxidized-thioredoxin oxidoreductase, EC 1.6.4.5, 1.8.1.9
   NADPH + H+ + trdox ⇌ NADP + trdrd  (cytosol)
   Genes: 1580__SBML_DOT@SBML_DOT__peg_._1517 or 1580__SBML_DOT@SBML_DOT__peg_._416

29. 2'-Deoxyuridine 5'-diphosphate:oxidized-thioredoxin 2'-oxidoreductase, EC 1.17.4.1
   UDP + trdrd → H2O + dUDP + trdox  (cytosol)
   Genes: (1580__SBML_DOT@SBML_DOT__peg_._1190 or 1580__SBML_DOT@SBML_DOT__peg_._2165) and (1580__SBML_DOT@SBML_DOT__peg_._1565 or 1580__SBML_DOT@SBML_DOT__peg_._2166) and (1580__SBML_DOT@SBML_DOT__peg_._1566 or 1580__SBML_DOT@SBML_DOT__peg_._2167 or 1580__SBML_DOT@SBML_DOT__peg_._2168)

30. ATP:CDP phosphotransferase, EC 2.7.4.6
   ATP + CDP ⇌ ADP + CTP  (cytosol)
   Genes: 1580__SBML_DOT@SBML_DOT__peg_._643

31. UTP:ammonia ligase(ADP-forming), EC 6.3.4.2
   ATP + NH3 + UTP ⇌ ADP + Phosphate + CTP + 2 H+  (cytosol)
   Genes: 1580__SBML_DOT@SBML_DOT__peg_._695

32. 2'-Deoxycytidine 5'-monophosphate phosphohydrolase, EC 3.1.3.-, 3.1.3.5
   H2O + dCMP → Phosphate + Deoxycytidine  (cytosol)
   Genes: 1580__SBML_DOT@SBML_DOT__peg_._1950 or 1580__SBML_DOT@SBML_DOT__peg_._2492

33. Deoxycytidine aminohydrolase, EC 3.5.4.14, 3.5.4.5
   H2O + H+ + Deoxycytidine → NH3 + Deoxyuridine  (cytosol)
   Genes: 1580__SBML_DOT@SBML_DOT__peg_._922 or 1580__SBML_DOT@SBML_DOT__peg_._85

34. dCMP aminohydrolase, EC 3.5.4.12
   H2O + H+ + dCMP → NH3 + dUMP  (cytosol)
   Genes: 1580__SBML_DOT@SBML_DOT__peg_._2282

35. Orotidine-5'-phosphate:diphosphate phospho-alpha-D-ribosyl-transferase, EC 2.4.2.10
   PRPP + Orotate → PPi + H+ + Orotidylic acid  (cytosol)
   Genes: 1580__SBML_DOT@SBML_DOT__peg_._530

36. orotidine-5'-phosphate carboxy-lyase (UMP-forming), EC 4.1.1.23
   H+ + Orotidylic acid → CO2 + UMP  (cytosol)
   Genes: 1580__SBML_DOT@SBML_DOT__peg_._531

37. 2',3'-Cyclic CMP 3'-nucleotidohydrolase, EC 3.1.4.16
   H2O + 2',3'-Cyclic CMP → H+ + 3'-CMP  (cytosol)
   Genes: 1580__SBML_DOT@SBML_DOT__peg_._1294

38. Cytidine-5'-monophosphate phosphohydrolase, EC 3.1.3.5, 3.1.3.91
   H2O + CMP → Phosphate + Cytidine  (cytosol)
   Genes: 1580__SBML_DOT@SBML_DOT__peg_._1950 or 1580__SBML_DOT@SBML_DOT__peg_._2492

39. GTP:cytidine 5'-phosphotransferase, EC 2.7.1.-, 2.7.1.48
   GTP + Cytidine ⇌ GDP + CMP + H+  (cytosol)
   Genes: 1580__SBML_DOT@SBML_DOT__peg_._114

40. ATP:cytidine 5'-phosphotransferase, EC 2.7.1.-, 2.7.1.213, 2.7.1.48
   ATP + Cytidine ⇌ ADP + CMP + H+  (cytosol)
   Genes: 1580__SBML_DOT@SBML_DOT__peg_._114

41. UTP:cytidine 5'-phosphotransferase, EC 2.7.1.48
   UTP + Cytidine ⇌ UDP + CMP + H+  (cytosol)
   Genes: 1580__SBML_DOT@SBML_DOT__peg_._114

42. Cytidine aminohydrolase, EC 3.5.4.5
   H2O + H+ + Cytidine → NH3 + Uridine  (cytosol)
   Genes: 1580__SBML_DOT@SBML_DOT__peg_._922 or 1580__SBML_DOT@SBML_DOT__peg_._85

43. 2',3'-Cyclic UMP 3'-nucleotidohydrolase, EC 3.1.4.16
   H2O + 2',3'-Cyclic UMP → H+ + 3'-UMP  (cytosol)
   Genes: 1580__SBML_DOT@SBML_DOT__peg_._1294

44. 5-Methylcytosine aminohydrolase, EC 3.5.4.1
   H2O + H+ + 5-Methylcytosine → NH3 + Thymine  (cytosol)
   Genes: 1580__SBML_DOT@SBML_DOT__peg_._828

45. P1,P4-bis(5'-uridyl)-tetraphosphate uridylohydrolase, EC 3.6.1.17
   H2O + UppppU → UTP + H+ + UMP  (cytosol)
   Genes: 1580__SBML_DOT@SBML_DOT__peg_._984

46. UTP:L-glutamine amido-ligase (ADP-forming), EC 6.3.4.2
   H2O + ATP + L-Glutamine + UTP → ADP + Phosphate + L-Glutamate + CTP + 2 H+  (cytosol)
   Genes: 1580__SBML_DOT@SBML_DOT__peg_._695

47. ATP:UDP phosphotransferase, EC 2.7.4.6
   ATP + UDP ⇌ ADP + UTP  (cytosol)
   Genes: 1580__SBML_DOT@SBML_DOT__peg_._643

48. hydrogen-carbonate:L-glutamine amido-ligase (ADP-forming, carbamate-phosphorylating), EC 6.3.5.5
   H2O + 2 ATP + L-Glutamine + H2CO3 → 2 ADP + Phosphate + L-Glutamate + 2 H+ + Carbamoylphosphate  (cytosol)
   Genes: 1580__SBML_DOT@SBML_DOT__peg_._1000 and 1580__SBML_DOT@SBML_DOT__peg_._999

49. Carbamoyl-phosphate:L-aspartate carbamoyltransferase, EC 2.1.3.2
   L-Aspartate + Carbamoylphosphate → Phosphate + H+ + N-Carbamoyl-L-aspartate  (cytosol)
   Genes: 1580__SBML_DOT@SBML_DOT__peg_._512

Genes: 1580__SBML_DOT@SBML_DOT__peg_._1055, 1580__SBML_DOT@SBML_DOT__peg_._643, 1580__SBML_DOT@SBML_DOT__peg_._1950, 1580__SBML_DOT@SBML_DOT__peg_._2492, 1580__SBML_DOT@SBML_DOT__peg_._531, 1580__SBML_DOT@SBML_DOT__peg_._828, 1580__SBML_DOT@SBML_DOT__peg_._2282, 1580__SBML_DOT@SBML_DOT__peg_._530, 1580__SBML_DOT@SBML_DOT__peg_._114, 1580__SBML_DOT@SBML_DOT__peg_._1294, 1580__SBML_DOT@SBML_DOT__peg_._1800, 1580__SBML_DOT@SBML_DOT__peg_._1060, 1580__SBML_DOT@SBML_DOT__peg_._164, 1580__SBML_DOT@SBML_DOT__peg_._997, 1580__SBML_DOT@SBML_DOT__peg_._1805, 1580__SBML_DOT@SBML_DOT__peg_._998, 1580__SBML_DOT@SBML_DOT__peg_._695, 1580__SBML_DOT@SBML_DOT__peg_._512, 1580__SBML_DOT@SBML_DOT__peg_._984, 1580__SBML_DOT@SBML_DOT__peg_._1000, 1580__SBML_DOT@SBML_DOT__peg_._999, 1580__SBML_DOT@SBML_DOT__peg_._922, 1580__SBML_DOT@SBML_DOT__peg_._335, 1580__SBML_DOT@SBML_DOT__peg_._76, 1580__SBML_DOT@SBML_DOT__peg_._85, 1580__SBML_DOT@SBML_DOT__peg_._1190, 1580__SBML_DOT@SBML_DOT__peg_._2165, 1580__SBML_DOT@SBML_DOT__peg_._1565, 1580__SBML_DOT@SBML_DOT__peg_._2166, 1580__SBML_DOT@SBML_DOT__peg_._1566, 1580__SBML_DOT@SBML_DOT__peg_._2167, 1580__SBML_DOT@SBML_DOT__peg_._2168, 1580__SBML_DOT@SBML_DOT__peg_._751, 1580__SBML_DOT@SBML_DOT__peg_._337, 1580__SBML_DOT@SBML_DOT__peg_._1584, 1580__SBML_DOT@SBML_DOT__peg_._1557, 1580__SBML_DOT@SBML_DOT__peg_._1517, 1580__SBML_DOT@SBML_DOT__peg_._416, 1580__SBML_DOT@SBML_DOT__peg_._1046

Subsystem: Pyrimidine metabolism